gondoate biosynthesis (anaerobic) in an organism or community that the file does not name
Subsystem of Generated from BioCyc Pathway/Genome Database (bernardnguyen/RetSynth), a genome-scale metabolic model of an organism or community that the file does not name. It holds 4 reactions and 4 genes.

1. RXN-16629, EC 2.3.1.41
   an oleoyl-[acp] + a malonyl-[acp] + H+ → an (11Z)-3-oxo-icos-11-enoyl-[acp] + a holo-[acyl-carrier protein] + CO2  (CCO-CYTOSOL)
   Genes: G-44012

2. RXN-16630, EC 1.1.1.100
   an (11Z)-3-oxo-icos-11-enoyl-[acp] + NADPH + H+ → a (3R,11Z)-3-hydroxy-icos-11-enoyl-[acp] + NADP+  (CCO-CYTOSOL)
   Genes: G-44013

3. RXN-16631, EC 4.2.1.59
   a (3R,11Z)-3-hydroxy-icos-11-enoyl-[acp] → an (2E,11Z)-icosa-2,11-dienoyl-[acp] + H2O  (CCO-CYTOSOL)
   Genes: G-44009

4. RXN-16632, EC 1.3.1.9
   an (2E,11Z)-icosa-2,11-dienoyl-[acp] + NADH + H+ → a gondoyl-[acp] + NAD+  (CCO-CYTOSOL)
   Genes: G-44014